Cardiolipin Biosynthesis CL(18:1(9Z)/18:2(9Z,11Z)/18:2(9Z,12Z)/16:0) (SMP0214754, PW216447)

Organism: Homo sapiens
Category: Metabolite Pathway / Metabolic

Summary:
Cardiolipin (CL) is an important component of the inner mitochondrial membrane where it constitutes about 20% of the total lipid composition. It is essential for the optimal function of numerous enzymes that are involved in mitochondrial energy metabolism (Wikipedia). Cardiolipin biosynthesis occurs mainly in the mitochondria, but there also exists an alternative synthesis route for CDP-diacylglycerol that takes place in the endoplasmic reticulum. This second route may supplement this pathway. All membrane-localized enzymes are coloured dark green in the image. First, dihydroxyacetone phosphate (or glycerone phosphate) from glycolysis is used by the cytosolic enzyme glycerol-3-phosphate dehydrogenase [NAD(+)] to synthesize sn-glycerol 3-phosphate. Second, the mitochondrial outer membrane enzyme glycerol-3-phosphate acyltransferase esterifies an acyl-group to the sn-1 position of sn-glycerol 3-phosphate to form 1-acyl-sn-glycerol 3-phosphate (lysophosphatidic acid or LPA). Third, the enzyme 1-acyl-sn-glycerol-3-phosphate acyltransferase converts LPA into phosphatidic acid (PA or 1,2-diacyl-sn-glycerol 3-phosphate) by esterifying an acyl-group to the sn-2 position of the glycerol backbone. PA is then transferred to the inner mitochondrial membrane to continue cardiolipin synthesis. Fourth, magnesium-dependent phosphatidate cytidylyltransferase catalyzes the conversion of PA into CDP-diacylglycerol. Fifth, CDP-diacylglycerol--glycerol-3-phosphate 3-phosphatidyltransferase synthesizes phosphatidylglycerophosphate (PGP). Sixth, phosphatidylglycerophosphatase and protein-tyrosine phosphatase dephosphorylates PGP to form phosphatidylglycerol (PG). Last, cardiolipin synthase catalyzes the synthesis of cardiolipin by transferring a phosphatidyl group from a second CDP-diacylglycerol to PG. It requires a divalent metal cation cofactor.

Reactions among these elements:
1. Dihydroxyacetone phosphate + NADH => Glycerol 3-phosphate + NAD; catalysed by Glycerol-3-phosphate dehydrogenase [NAD(+)], cytoplasmic (GPD1)
2. Oleoyl-CoA + Glycerol 3-phosphate => Coenzyme A + LysoPA(18:1(9Z)/0:0); catalysed by Glycerol-3-phosphate acyltransferase (GPAM), glycerol-3-phosphate acyltransferase

Proteins:
Glycerol-3-phosphate dehydrogenase [NAD(+)], cytoplasmic (GPD1, P21695); 1-Acyl-sn-glycerol-3-phosphate acyltransferase epsilon (AGPAT5, Q9NUQ2); Phosphatidate cytidylyltransferase 2 (CDS2, O95674); CDP-diacylglycerol--glycerol-3-phosphate 3-phosphatidyltransferase, mitochondrial (PGS1, Q32NB8); Phosphatidylglycerophosphatase and protein-tyrosine phosphatase 1 (PTPMT1, Q8WUK0); Cardiolipin synthase (CRLS1, Q9UJA2); Glycerol-3-phosphate acyltransferase

Genes in the diagram:
GPAM

Metabolites:
(9Z,11Z)-Octadecadienoyl-CoA; CDP-DG(18:2(9Z,12Z)/16:0); Coenzyme A; Cytidine monophosphate; Cytidine triphosphate; Dihydroxyacetone phosphate; Glycerol 3-phosphate; Hydrogen Ion; LysoPA(18:1(9Z)/0:0); NAD; NADH; Oleoyl-CoA; PG(16:0/16:0); Phosphate; Pyrophosphate; Water

References:
PMID 16678169, PMID 21173190, PMID 22409430, PMID 18238778, PMID 16460752, PMID 24549054, PMID 7772607, PMID 14702039, PMID 17974005